Model Exported from COBRA Toolbox (emilpaulitz/PCM): lipid remodeling, cold stress
Organism: Arabidopsis thaliana
4 reactions.

1. phytyl ester synthase, EC 2.3.1.-
   [FA0706] 16:0-acp [Hexadecanoyl-[acyl-carrier-protein]] [chloroplast] + [GL0201] DG(16:0/16:0) [chloroplastMembrane] => holo-[acyl-carrier-protein] [chloroplast] + [GL0301] TG(16:0/16:0/16:0) [plastoglobuli]

2. phytyl ester synthase, EC 2.3.1.-
   [FA0706] 16:0-acp [Hexadecanoyl-[acyl-carrier-protein]] [chloroplast] + [GL0201] DG(18:2(9Z,12Z)/18:2(9Z,12Z)) [chloroplastMembrane] => holo-[acyl-carrier-protein] [chloroplast] + [GL0301] TG(18:2(9Z,12Z)/18:2(9Z,12Z)/16:0) [plastoglobuli]

3. phytyl ester synthase, EC 2.3.1.-
   [FA0706] 18:0-acp [Stearoyl-(acyl-carrier-protein)] [chloroplast] + [GL0201] DG(16:0/16:0) [chloroplastMembrane] => holo-[acyl-carrier-protein] [chloroplast] + [GL0301] TG(16:0/16:0/18:0) [plastoglobuli]

4. phytyl ester synthase, EC 2.3.1.-
   [FA0706] 18:0-acp [Stearoyl-(acyl-carrier-protein)] [chloroplast] + [GL0201] DG(18:2(9Z,12Z)/18:2(9Z,12Z)) [chloroplastMembrane] => holo-[acyl-carrier-protein] [chloroplast] + [GL0301] TG(18:2(9Z,12Z)/18:2(9Z,12Z)/18:0) [plastoglobuli]